purine deoxyribonucleosides degradation I in an organism or community that the file does not name
Subsystem of SRR22360846_bin.1 (ParkinsonLab/Chicken_microbiome), a genome-scale metabolic model of an organism or community that the file does not name. It holds 13 reactions and 3 genes.

1. Adenosine aminohydrolase, EC 3.5.4.4
   H2O + H+ + Adenosine -> NH3 + Inosine  (cytosol)
   Genes: k141_95332_75566_76489

2. inosine:phosphate alpha-D-ribosyltransferase, EC 2.4.2.1
   Phosphate + Inosine <-> Ribose 1-phosphate + HYXN  (cytosol)
   Genes: k141_56562_36606_37304

3. Deoxyinosine:orthophosphate ribosyltransferase, EC 2.4.2.2, 2.4.2.4
   Phosphate + Deoxyinosine <-> HYXN + deoxyribose-1-phosphate  (cytosol)
   Genes: k141_28142_1413_241 or k141_56562_36606_37304

4. Deoxyguanosine:orthophosphate ribosyltransferase, EC 2.4.2.2, 2.4.2.4
   Phosphate + Deoxyguanosine <-> Guanine + deoxyribose-1-phosphate  (cytosol)
   Genes: k141_28142_1413_241 or k141_56562_36606_37304

5. guanosine:phosphate alpha-D-ribosyltransferase, EC 2.4.2.1
   Phosphate + Guanosine <-> Ribose 1-phosphate + Guanine  (cytosol)
   Genes: k141_56562_36606_37304

6. Adenosine:phosphate alpha-D-ribosyltransferase, EC 2.4.2.1
   Phosphate + Adenosine <-> Adenine + Ribose 1-phosphate  (cytosol)
   Genes: k141_56562_36606_37304

7. Deoxyadenosine:orthophosphate ribosyltransferase, EC 2.4.2.1
   Phosphate + Deoxyadenosine <-> Adenine + deoxyribose-1-phosphate  (cytosol)
   Genes: k141_56562_36606_37304

8. deoxyuridine:orthophosphate 2-deoxy-D-ribosyltransferase, EC 2.4.2.2, 2.4.2.4
   Phosphate + Deoxyuridine <-> Uracil + deoxyribose-1-phosphate  (cytosol)
   Genes: k141_28142_1413_241 or k141_56562_36606_37304

9. purine-nucleoside:phosphate ribosyltransferase, EC 2.4.2.1
   Phosphate + Nebularine <-> Ribose 1-phosphate + Purine  (cytosol)
   Genes: k141_56562_36606_37304

10. N-Ribosylnicotinamide:orthophosphate ribosyltransferase, EC 2.4.2.1
   Phosphate + N-Ribosylnicotinamide -> H+ + Ribose 1-phosphate + Nicotinamide  (cytosol)
   Genes: k141_56562_36606_37304

11. Nicotinate D-ribonucleoside:orthophosphate ribosyltransferase, EC 2.4.2.1
   Phosphate + Nicotinate D-ribonucleoside -> H+ + Ribose 1-phosphate + Niacin  (cytosol)
   Genes: k141_56562_36606_37304

12. Xanthosine:orthophosphate ribosyltransferase, EC 2.4.2.1
   Phosphate + Xanthosine -> Ribose 1-phosphate + XAN  (cytosol)
   Genes: k141_56562_36606_37304

13. Deoxyadenosine aminohydrolase, EC 3.5.4.4
   H2O + H+ + Deoxyadenosine -> NH3 + Deoxyinosine  (cytosol)
   Genes: k141_95332_75566_76489

Genes: k141_95332_75566_76489, k141_56562_36606_37304, k141_28142_1413_241